Dickeya_0 (cgj-tang/MAMBO_MCMC_run): Nitrogen metabolism
Organism: Dickeya parazeae Ech586
5 reactions and 5 genes.
The model file names no subsystems; reactions are grouped by the subsystem or pathway that their identifiers have in BiGG, VMH, KEGG or MetaCyc, so a group may be only a fragment of its pathway.

reaction | equation | compartment | EC | gene rule | PMID
ammonium-hydroxide:NADP+ oxidoreductase | 3 NADH + 5 H+ + Nitrite => 2 H2O + 3 NAD + NH3 | cytosol_0 | 1.6.6.-, 1.7.1.15, 1.7.1.4 | unknown genes and (fig|590409.4.peg.2711) | -
carbonate hydro lyase carbon dioxide forming | H+ + H2CO3 <=> H2O + CO2 | cytosol_0 | 4.2.1.1 | (fig|590409.4.peg.3050) or (fig|590409.4.peg.3158) | -
ammonia NAD oxidoreductase | H2O + NAD + NH3 <=> NADH + 2 H+ + Hydroxylamine | cytosol_0 | 1.7.1.10, 1.7.99.1 | fig|590409.4.peg.2328 | -
nitrite NADP oxidoreductase | H2O + NADP + Nitrite <=> NADPH + H+ + Nitrate | cytosol_0 | 1.7.1.2, 1.7.1.3 | fig|590409.4.peg.3549 | -
Nitrite reductase NADPH | 3 NADPH + 5 H+ + Nitrite => 2 H2O + 3 NADP + NH3 | cytosol_0 | 1.7.1.4 | fig|590409.4.peg.2711 | -